Halo_GEM_v1.2 (Halo-GEM): Oxidative Phosphorylation
Organism: an organism that the file does not name
27 reactions and 53 genes.

- Glycerol 3-phosphate + Ubiquinone-8 => Ubiquinol-8 + Dihydroxyacetone phosphate in the cytosol. Glycerol-3-phosphate dehydrogenase (ubiquinone-8), encoded by TD01GL002131.
- NADPH + Oxidized thioredoxin + H+ => NADP+ + Reduced thioredoxin in the cytosol. Thioredoxin reductase (NADPH) (EC 1.6.4.5, 1.8.1.9), encoded by TD01GL001243 and TD01GL003212.
- NADH + H+ + Ubiquinone-8 => Ubiquinol-8 + NAD+ in the cytosol. NADH dehydrogenase (ubiquinone-8 ), encoded by TD01GL002677 or TD01GL001297 or TD01GL001223.
- 2-Demethylmenaquinone 8 + NADH + H+ => 2-Demethylmenaquinol 8 + NAD+ in the cytosol. NADH dehydrogenase (demethylmenaquinone-8 & 0 protons), encoded by TD01GL002677 or TD01GL001297 or TD01GL001223.
- NADPH + NAD+ => NADH + NADP+ in the cytosol. NAD transhydrogenase (EC 1.6.1.1, 1.6.1.2, 1.6.1.3), encoded by TD01GL001591.
- Nitrate [cytosol] + Ubiquinol-8 [cytosol] + 2 H+ [cytosol] => H2O [cytosol] + Nitrite [cytosol] + 2 H+ [periplasm] + Ubiquinone-8 [cytosol]. Nitrate reductase (Ubiquinol-8) (periplasm), encoded by TD01GL002105 and TD01GL002106 and TD01GL002107 and TD01GL002108.
- 3 NADH + Nitrite + 5 H+ => Ammonium + 2 H2O + 3 NAD+ in the cytosol. Nitrite Reductase (NADH) (EC 1.7.1.15, 1.7.1.4), encoded by TD01GL000878 and TD01GL000879.
- NADH [cytosol] + NADP+ [cytosol] + 2 H+ [periplasm] => NADPH [cytosol] + NAD+ [cytosol] + 2 H+ [cytosol]. NAD(P) transhydrogenase (periplasm) (EC 1.6.1.1), encoded by TD01GL003447 and TD01GL003448.
- Ubiquinol-8 [cytosol] + 0.5 O2 [cytosol] + 2 H+ [cytosol] => H2O [cytosol] + 2 H+ [periplasm] + Ubiquinone-8 [cytosol]. Cytochrome oxidase bd (ubiquinol-8: 2 protons) (periplasm), encoded by TD01GL001704 and TD01GL001815.
- ADP [cytosol] + Phosphate [cytosol] + 4 H+ [periplasm] <=> ATP [cytosol] + H2O [cytosol] + 3 H+ [cytosol]. ATP synthase (four protons for one ATP) (periplasm) (EC 3.6.3.14), encoded by TD01GL003778 and TD01GL003779 and TD01GL003780 and TD01GL003781 and TD01GL003782 and TD01GL003783 and TD01GL003784 and TD01GL003785.
- H2O [periplasm] + D-Glucose [periplasm] + Ubiquinone-8 [cytosol] => Ubiquinol-8 [cytosol] + D-Gluconate [periplasm] + H+ [periplasm]. Glucose dehydrogenase (ubiquinone-8 as acceptor) (periplasm), encoded by TD01GL000836 or TD01GL002884.
- ATP + Phosphate => ADP + Diphosphate in the cytosol. Polyphosphate kinase, encoded by TD01GL003122.
- ATP + Diphosphate => ADP + Inorganic triphosphate in the cytosol. Polyphosphate kinase, encoded by TD01GL003122.
- L-Lactate + Ubiquinone-8 => Ubiquinol-8 + Pyruvate in the cytosol. L-Lactate dehydrogenase (ubiquinone) (EC 1.1.2.3), encoded by TD01GL000070.
- Ubiquinol-8 [cytosol] + 0.5 O2 [cytosol] + 4 H+ [cytosol] => H2O [cytosol] + 4 H+ [periplasm] + Ubiquinone-8 [cytosol]. Cytochrome oxidase bo3 (ubiquinol-8: 4 protons) (periplasm), encoded by TD01GL000930 and TD01GL000931 and TD01GL000932 and TD01GL000933.
- Succinate + Ubiquinone-8 => Ubiquinol-8 + Fumarate in the cytosol. Succinate dehydrogenase (irreversible), encoded by TD01GL001054 and TD01GL001055 and TD01GL001056 and TD01GL001057.
- NADH [cytosol] + 4 H+ [cytosol] + Ubiquinone-8 [cytosol] => Ubiquinol-8 [cytosol] + NAD+ [cytosol] + 3 H+ [periplasm]. NADH dehydrogenase (ubiquinone-8 & 3 protons) (periplasm) (EC 1.6.5.3), encoded by TD01GL000419 and TD01GL002642 and TD01GL002645 and TD01GL002810 and b2279_missing and b2280_missing and b2281_missing and b2282_missing and b2283_missing and b2286_missing and b2287_missing and b2288_missing.
- 2-Demethylmenaquinone 8 [cytosol] + NADH [cytosol] + 4 H+ [cytosol] => 2-Demethylmenaquinol 8 [cytosol] + NAD+ [cytosol] + 3 H+ [periplasm]. NADH dehydrogenase (demethylmenaquinone-8 & 3 protons) (periplasm) (EC 1.6.5.3), encoded by TD01GL000419 and TD01GL002642 and TD01GL002645 and TD01GL002810 and b2279_missing and b2280_missing and b2281_missing and b2282_missing and b2283_missing and b2286_missing and b2287_missing and b2288_missing.
- Formate [periplasm] + 2 H+ [cytosol] + Ubiquinone-8 [cytosol] => CO2 [periplasm] + Ubiquinol-8 [cytosol] + H+ [periplasm]. Formate dehydrogenase (quinone-8) (periplasm), encoded by TD01GL003328 and TD01GL003329 and TD01GL003330.
- Menaquinone 8 + NADH + H+ => NAD+ + Menaquinol 8 in the cytosol. NADH dehydrogenase (menaquinone-8 & 0 protons), encoded by TD01GL002677 or TD01GL001297 or TD01GL001223.
- H+ + Menaquinol 8 + Trimethylamine N-oxide => H2O + Menaquinone 8 + Trimethylamine in the cytosol. Trimethylamine N-oxide reductase (menaquinol 8), encoded by TD01GL003329 and TD01GL003330 and b1590_missing.
- Menaquinone 8 + L-Lactate => Pyruvate + Menaquinol 8 in the cytosol. L-Lactate dehydrogenase (menaquinone) (EC 1.1.2.3), encoded by TD01GL000070.
- Dimethyl sulfoxide + Menaquinol 8 => H2O + Dimethyl sulfide + Menaquinone 8 in the cytosol. Dimethyl sulfoxide reductase (Menaquinol 8), encoded by TD01GL003329 and TD01GL003330 and b1590_missing.
- Menaquinone 8 [cytosol] + NADH [cytosol] + 4 H+ [cytosol] => NAD+ [cytosol] + 3 H+ [periplasm] + Menaquinol 8 [cytosol]. NADH dehydrogenase (menaquinone-8 & 3 protons) (periplasm) (EC 1.6.5.3), encoded by TD01GL000419 and TD01GL002642 and TD01GL002645 and TD01GL002810 and b2279_missing and b2280_missing and b2281_missing and b2282_missing and b2283_missing and b2286_missing and b2287_missing and b2288_missing.
- Nitrate [cytosol] + 2 H+ [cytosol] + Menaquinol 8 [cytosol] => H2O [cytosol] + Menaquinone 8 [cytosol] + Nitrite [cytosol] + 2 H+ [periplasm]. Nitrate reductase (Menaquinol-8) (periplasm), encoded by TD01GL002105 and TD01GL002106 and TD01GL002107 and TD01GL002108.
- Formate [periplasm] + Menaquinone 8 [cytosol] + 2 H+ [cytosol] => CO2 [periplasm] + H+ [periplasm] + Menaquinol 8 [cytosol]. Formate Dehydrogenase (menaquinone-8) (periplasm), encoded by TD01GL003328 and TD01GL003329 and TD01GL003330.
- 0.5 O2 [cytosol] + 2 H+ [cytosol] + Menaquinol 8 [cytosol] => H2O [cytosol] + Menaquinone 8 [cytosol] + 2 H+ [periplasm]. Cytochrome oxidase bd (menaquinol-8: 2 protons) (periplasm), encoded by TD01GL001704 and TD01GL001815.

Genes: TD01GL002131, TD01GL001243, TD01GL003212, TD01GL002677, TD01GL001297, TD01GL001223, TD01GL003329, TD01GL003330, b1590_missing, TD01GL001591, TD01GL000878, TD01GL000879, TD01GL002105, TD01GL002106, TD01GL002107, TD01GL002108, TD01GL003447, TD01GL003448, TD01GL001704, TD01GL001815, TD01GL003778, TD01GL003779, TD01GL003780, TD01GL003781, TD01GL003782, TD01GL003783, TD01GL003784, TD01GL003785, TD01GL000836, TD01GL002884, TD01GL003122, TD01GL000070, TD01GL000930, TD01GL000931, TD01GL000932, TD01GL000933, TD01GL001054, TD01GL001055, TD01GL001056, TD01GL001057, TD01GL000419, TD01GL002642, TD01GL002645, TD01GL002810, b2279_missing, b2280_missing, b2281_missing, b2282_missing, b2283_missing, b2286_missing, b2287_missing, b2288_missing, TD01GL003328